One subsystem of . (ModelSEED/MicrobiomeNotebooks), a genome-scale metabolic model of Odoribacter splanchnicus DSM 20712: 6 reactions and 7 genes.
The model file names no subsystems; reactions are grouped by the subsystem or pathway that their identifiers have in BiGG, VMH, KEGG or MetaCyc, so a group may be only a fragment of its pathway.

1. UDP-glucose:NAD+ 6-oxidoreductase, EC 1.1.1.22
   H2O + 2 NAD + UDP-glucose ⇌ 2 NADH + 3 H+ + UDPglucuronate  (cytosol)
   Genes: GBBCGM_00665 or GBBCGM_04855 or GBBCGM_07155

2. ATP:D-ribulose 5-phosphotransferase, EC 2.7.1.16, 2.7.1.47
   ATP + D-Ribulose → ADP + H+ + D-Ribulose5-phosphate  (cytosol)
   Genes: GBBCGM_00170

3. L-Arabinose aldose-ketose-isomerase, EC 5.3.1.4
   L-Arabinose ⇌ L-Ribulose  (cytosol)
   Genes: GBBCGM_00165

4. ATP:L-ribulose 5-phosphotransferase, EC 2.7.1.16
   ATP + L-Ribulose → ADP + H+ + L-ribulose-5-phosphate  (cytosol)
   Genes: GBBCGM_00170

5. L-ribulose-5-phosphate 4-epimerase, EC 5.1.3.4
   L-ribulose-5-phosphate ⇌ D-Xylulose5-phosphate  (cytosol)
   Genes: GBBCGM_00160

6. D-xylose aldose-ketose-isomerase, EC 5.3.1.5
   Xylose ⇌ D-Lyxulose  (cytosol)
   Genes: GBBCGM_03240

Genes: GBBCGM_00665, GBBCGM_04855, GBBCGM_07155, GBBCGM_00160, GBBCGM_00170, GBBCGM_00165, GBBCGM_03240

Subsystem: Pentose and glucuronate interconversions